Reactions with no subsystem in Mesorhizobium sp. (strain BNC1) (part 2 of 5)
Subsystem of Path2Models BMID000000140288, a genome-scale metabolic model of Mesorhizobium sp. (strain BNC1). It holds 686 reactions and 558 genes.

125. MNXR63797_i, EC 2.3.1.41
   H(+) + a myristoyl-[acp] + malonyl-CoA <=> CoA + CO(2) + a 3-oxo-palmitoyl-[acp]  (intracellular)
   Genes: MetaCyc_GI09_1164_MONOMER or MetaCyc_GI09_1340_MONOMER or MetaCyc_GI09_1341_MONOMER or MetaCyc_GI09_1794_MONOMER or MetaCyc_GI09_2574_MONOMER or MetaCyc_GI09_3605_MONOMER or MetaCyc_GI09_4003_MONOMER

126. MNXR23882_i, EC 1.1.1.100
   H(+) + NADPH + a 3-oxo-palmitoyl-[acp] <=> an (R)-3-hydroxypalmitoyl-[acp] + NADP(+)  (intracellular)

127. MNXR20008_i, EC 4.2.1.59
   H2O + a trans hexadecenoyl-[acp] <=> an (R)-3-hydroxypalmitoyl-[acp]  (intracellular)

128. MNXR3146_i, EC 1.1.1.86
   H(+) + (S)-2-hydroxy-2-ethyl-3-oxobutanoate + NADPH <=> (2R,3R)-2,3-dihydroxy-3-methylpentanoate + NADP(+)  (intracellular)
   Genes: MetaCyc_GI09_1520_MONOMER

129. MNXR62989_i, EC 1.1.1.100
   H(+) + NADPH + 3-oxo-docosapentaenoyl-CoA <=> NADP(+) + 3-hydroxy-docosapentaenoyl-CoA  (intracellular)
   Genes: MetaCyc_GI09_1796_MONOMER or MetaCyc_GI09_3435_MONOMER

130. MNXR23894_i
   H(+) + a cis-vaccen-2-enoyl-[acp] + NADPH <=> a cis-vaccenoyl-[acp] + NADP(+)  (intracellular)

131. MNXR37890_i, EC 3.1.2.14
   H(+) + cis-vaccenate + holo-[acyl-carrier protein] <=> a cis-vaccenoyl-[acp] + H2O  (intracellular)

132. MNXR62701_i
   H(+) + NADPH + selenodiglutathione(2-) <=> H(+) + NADP(+) + glutathione + glutathioselenol(1-)  (intracellular)

133. MNXR62703_i
   H(+) + NADPH + glutathioselenol(1-) <=> NADP(+) + glutathione + hydrogen selenide  (intracellular)

134. MNXR23659_i, EC 2.3.2.2
   hypoglycin A + glutathione <=> hypoglycin B + L-cysteinylglycine  (intracellular)
   Genes: MetaCyc_GI09_1533_MONOMER or MetaCyc_GI09_1057_MONOMER

135. MNXR63158_i, EC 2.5.1.18
   glutathione + 4-hydroxynon-2-enal <=> 4-hydroxy-2-nonenal-glutathione conjugate  (intracellular)
   Genes: MetaCyc_GI09_327_MONOMER or MetaCyc_GI09_1418_MONOMER or MetaCyc_GI09_1493_MONOMER or MetaCyc_GI09_1581_MONOMER or MetaCyc_GI09_1716_MONOMER or MetaCyc_GI09_2222_MONOMER or MetaCyc_GI09_2585_MONOMER or MetaCyc_GI09_3133_MONOMER or MetaCyc_GI09_3661_MONOMER

136. MNXR61974_i, EC 2.5.1.18
   H(+) + 2,4-dinitrophenyl-S-glutathione + Cl(-) <=> 1-chloro-2,4-dinitrobenzene + glutathione  (intracellular)
   Genes: MetaCyc_GI09_327_MONOMER or MetaCyc_GI09_1418_MONOMER or MetaCyc_GI09_1493_MONOMER or MetaCyc_GI09_1581_MONOMER or MetaCyc_GI09_1716_MONOMER or MetaCyc_GI09_2222_MONOMER or MetaCyc_GI09_2585_MONOMER or MetaCyc_GI09_3133_MONOMER or MetaCyc_GI09_3661_MONOMER

137. MNXR20437_i, EC 2.5.1.18
   glutathione + RX <=> HX + a glutathione-toxin conjugate  (intracellular)
   Genes: MetaCyc_GI09_327_MONOMER or MetaCyc_GI09_1418_MONOMER or MetaCyc_GI09_1493_MONOMER or MetaCyc_GI09_1581_MONOMER or MetaCyc_GI09_1716_MONOMER or MetaCyc_GI09_2222_MONOMER or MetaCyc_GI09_2585_MONOMER or MetaCyc_GI09_3133_MONOMER or MetaCyc_GI09_3661_MONOMER

138. MNXR62674_i, EC 1.8.4.9
   3 H(+) + selenous acid + AMP + glutathione disulfide(2-) <=> 2 H(+) + adenosine 5'-phosphoselenate + 2 glutathione  (intracellular)

139. MNXR23095_i
   glutathione + intracellular S0 <=> S-sulfanylglutathionate(1-)  (intracellular)

140. MNXR37333_i
   2 H(+) + 2 S-sulfanylglutathionate(1-) <=> bisorganyltrisulfane + hydrogen sulfide  (intracellular)

141. MNXR49357_i, EC 1.8.5.4
   an electron-transfer-related quinone + hydrogen sulfide <=> intracellular S0 + an electron-transfer-related quinol  (intracellular)
   Genes: MetaCyc_GI09_2327_MONOMER

142. MNXR37479_i
   intracellular S0 + holo-[acyl-carrier protein] <=> a perthiol + intracellular S0  (intracellular)

143. MNXR37480_i
   a DsrEFH complex + a perthiol <=> [DsrEFH complex] persulfide + holo-[acyl-carrier protein]  (intracellular)

144. MNXR21810_i
   a DsrEFH complex + [DsrC] persulfide <=> [DsrEFH complex] persulfide + a DsrC sulfur carrier protein  (intracellular)

145. MNXR21792_i
   a DsrC protein with an intramolecular disulfide bond <=> a DsrC sulfur carrier protein  (intracellular)

146. MNXR38095_i, EC 2.3.1.129
   UDP-N-acetyl-alpha-D-glucosamine(2-) + an (3R)-3-hydroxymyristoyl-[acp] <=> UDP-3-O-[(3R)-3-hydroxytetradecanoyl]-N-acetyl-alpha-D-glucosamine + holo-[acyl-carrier protein]  (intracellular)
   Genes: MetaCyc_GI09_1414_MONOMER

147. MNXR63775_i, EC 3.1.2.14
   H2O + a stearoyl-[acp] <=> H(+) + stearate + holo-[acyl-carrier protein]  (intracellular)

148. MNXR38093_i, EC 2.3.1.191
   H(+) + UDP-2,3-bis(3-hydroxytetradecanoyl)-D-glucosamine(2-) + holo-[acyl-carrier protein] <=> UDP-3-O-[(3R)-3-hydroxytetradecanoyl]-D-glucosamine(1-) + an (3R)-3-hydroxymyristoyl-[acp]  (intracellular)
   Genes: MetaCyc_GI09_1412_MONOMER

149. MNXR23879_i, EC 4.2.1.59
   H2O + a trans tetradec-2-enoyl-[acp] <=> an (3R)-3-hydroxymyristoyl-[acp]  (intracellular)
   Genes: MetaCyc_GI09_1413_MONOMER or MetaCyc_GI09_2574_MONOMER or MetaCyc_GI09_3605_MONOMER

150. MNXR23878_i, EC 1.1.1.100
   H(+) + NADPH + a 3-oxo-myristoyl-[acp] <=> NADP(+) + an (3R)-3-hydroxymyristoyl-[acp]  (intracellular)

151. MNXR20967_i, EC 1.3.1.10
   H(+) + a trans-Δ3-cis-Δ7-tetradecenoyl-[acp] + NADPH <=> a cis-Δ7-tetradecenoyl-[acp] + NADP(+)  (intracellular)

152. MNXR37316_i, EC 2.3.1.41
   a 3-oxo-cis-Δ9-hexadecenoyl-[acp] + CO(2) + holo-[acyl-carrier protein] <=> a cis-Δ7-tetradecenoyl-[acp] + a malonyl-[acp]  (intracellular)
   Genes: MetaCyc_GI09_1164_MONOMER or MetaCyc_GI09_1340_MONOMER or MetaCyc_GI09_1341_MONOMER or MetaCyc_GI09_1794_MONOMER or MetaCyc_GI09_4003_MONOMER

153. MNXR62017_i, EC 2.3.1.39
   H(+) + holo-[acyl-carrier protein] + malonyl-CoA <=> CoA + a malonyl-[acp]  (intracellular)
   Genes: MetaCyc_GI09_1797_MONOMER or MetaCyc_GI09_2574_MONOMER or MetaCyc_GI09_3605_MONOMER

154. MNXR37884_i, EC 2.3.1.41
   CO(2) + a 3-oxo-myristoyl-[acp] + holo-[acyl-carrier protein] <=> a dodecanoyl-[acp] + a malonyl-[acp]  (intracellular)
   Genes: MetaCyc_GI09_1164_MONOMER or MetaCyc_GI09_1340_MONOMER or MetaCyc_GI09_1341_MONOMER or MetaCyc_GI09_1794_MONOMER or MetaCyc_GI09_2574_MONOMER or MetaCyc_GI09_3605_MONOMER or MetaCyc_GI09_4003_MONOMER

155. MNXR37881_i, EC 2.3.1.41
   CO(2) + a 3-oxo-octanoyl-[acp] + holo-[acyl-carrier protein] <=> a malonyl-[acp] + a hexanoyl-[acp]  (intracellular)
   Genes: MetaCyc_GI09_1164_MONOMER or MetaCyc_GI09_1340_MONOMER or MetaCyc_GI09_1341_MONOMER or MetaCyc_GI09_1794_MONOMER or MetaCyc_GI09_4003_MONOMER

156. MNXR24531_i, EC 2.3.1.41
   CoA + CO(2) + a 3-oxo-behenoyl-[acp] <=> icosanoyl-CoA(4-) + a malonyl-[acp]  (intracellular)
   Genes: MetaCyc_GI09_2066_MONOMER or MetaCyc_GI09_1164_MONOMER or MetaCyc_GI09_1340_MONOMER or MetaCyc_GI09_1341_MONOMER or MetaCyc_GI09_1794_MONOMER or MetaCyc_GI09_4003_MONOMER

157. MNXR37882_i, EC 2.3.1.41
   CO(2) + a 3-oxo-decanoyl-[acp] + holo-[acyl-carrier protein] <=> an octanoyl-[acp] + a malonyl-[acp]  (intracellular)
   Genes: MetaCyc_GI09_1164_MONOMER or MetaCyc_GI09_1340_MONOMER or MetaCyc_GI09_1341_MONOMER or MetaCyc_GI09_1794_MONOMER or MetaCyc_GI09_4003_MONOMER

158. MNXR23869_i, EC 1.3.1.39
   H(+) + NADPH + a trans oct-2-enoyl-[acp] <=> NADP(+) + an octanoyl-[acp]  (intracellular)

159. MNXR63794_i, EC 2.3.1.41
   H(+) + an octanoyl-[acp] + malonyl-CoA <=> CoA + CO(2) + a 3-oxo-decanoyl-[acp]  (intracellular)
   Genes: MetaCyc_GI09_1164_MONOMER or MetaCyc_GI09_1340_MONOMER or MetaCyc_GI09_1341_MONOMER or MetaCyc_GI09_1794_MONOMER or MetaCyc_GI09_2574_MONOMER or MetaCyc_GI09_3605_MONOMER or MetaCyc_GI09_4003_MONOMER

160. MNXR23871_i, EC 1.1.1.100
   H(+) + NADPH + a 3-oxo-decanoyl-[acp] <=> NADP(+) + an (R)-3-hydroxydecanoyl-[acp]  (intracellular)

161. MNXR20342_i, EC 4.2.1.59
   H2O + a trans-Δ2-decenoyl-[acp] <=> an (R)-3-hydroxydecanoyl-[acp]  (intracellular)
   Genes: MetaCyc_GI09_2574_MONOMER or MetaCyc_GI09_3605_MONOMER

162. MNXR20971_i, EC 1.3.1.10
   H(+) + a trans-Δ3-cis-Δ9-hexadecenoyl-[acp] + NADPH <=> NADP(+) + a palmitoleoyl-[acp]  (intracellular)

163. MNXR62733_i, EC 1.1.1.100
   H(+) + NADPH + 3-oxo-eicosatrienoyl-CoA <=> NADP(+) + 3-hydroxy-eicosatrienoyl-CoA  (intracellular)
   Genes: MetaCyc_GI09_1796_MONOMER or MetaCyc_GI09_3435_MONOMER

164. MNXR64086_i, EC 1.1.1.100
   H(+) + a cis-delta17-3-oxo-C36:1-[acp] + NADPH <=> a cis-delta17-3-hydroxyC36:1-[acp] + NADP(+)  (intracellular)
   Genes: MetaCyc_GI09_1796_MONOMER or MetaCyc_GI09_3435_MONOMER

165. RXN-14050
   1-pyrroline-3-hydroxy-5-carboxylate + NADP(+) + 2 H2O <=> NADPH + H(+) + 4-hydroxy-L-glutamate: C5H8NO5  (intracellular)
   Genes: MetaCyc_GI09_1347_MONOMER

166. MNXR20969_i, EC 1.1.1.100
   H(+) + a 3-oxo-cis-Δ9-hexadecenoyl-[acp] + NADPH <=> a 3R-hydroxy cis Δ9-hexadecenoyl-[acp] + NADP(+)  (intracellular)
   Genes: MetaCyc_GI09_1796_MONOMER or MetaCyc_GI09_3435_MONOMER

167. MNXR20970_i, EC 4.2.1.59
   a 3R-hydroxy cis Δ9-hexadecenoyl-[acp] <=> a trans-Δ3-cis-Δ9-hexadecenoyl-[acp] + H2O  (intracellular)

168. MNXR64056_i, EC 1.1.1.100
   H(+) + a cis,cis-delta7,25-3-oxo-C44:2-[acp] + NADPH <=> a cis,cis-delta7,25-3-hydroxyC44:2-[acp] + NADP(+)  (intracellular)
   Genes: MetaCyc_GI09_1796_MONOMER or MetaCyc_GI09_3435_MONOMER

169. MNXR64080_i, EC 1.1.1.100
   H(+) + a cis-delta5-3-oxo-C24:1-[acp] + NADPH <=> a cis-delta5-3-hydroxyC24:1-[acp] + NADP(+)  (intracellular)
   Genes: MetaCyc_GI09_1796_MONOMER or MetaCyc_GI09_3435_MONOMER

170. MNXR64017_i, EC 1.1.1.100
   H(+) + a cis,cis-delta15,33-3-oxo-C52:2-[acp] + NADPH <=> a cis,cis-delta15,33-3-hydroxy C52:2-[acp] + NADP(+)  (intracellular)
   Genes: MetaCyc_GI09_1796_MONOMER or MetaCyc_GI09_3435_MONOMER

171. MNXR64024_i, EC 1.1.1.100
   H(+) + a cis,cis-delta5,23-3-oxo-C42:2-[acp] + NADPH <=> a cis,cis-delta5,23-3-hydroxyC42:2-[acp] + NADP(+)  (intracellular)
   Genes: MetaCyc_GI09_1796_MONOMER or MetaCyc_GI09_3435_MONOMER

172. MNXR24442_i, EC 1.1.1.100
   NADPH + a 3-oxo-behenoyl-[acp] <=> NADP(+) + a (R)-3-hydroxybehenoyl-[acp]  (intracellular)
   Genes: MetaCyc_GI09_1796_MONOMER or MetaCyc_GI09_3435_MONOMER

173. MNXR24505_i, EC 4.2.1.-
   H2O + a trans-docos-2-enoyl-[acp] <=> a (R)-3-hydroxybehenoyl-[acp]  (intracellular)

174. MNXR21510_i, EC 1.1.1.100
   H(+) + a 3-oxo-pimelyl-[acp] methyl ester + NADPH <=> a 3R-hydroxypimelyl-[acp] methyl ester + NADP(+)  (intracellular)

175. MNXR64040_i, EC 1.1.1.100
   H(+) + a cis,cis-delta7,19-3-oxo-C38:2-[acp] + NADPH <=> a cis,cis-delta7,19-3-hydroxyC38:2-[acp] + NADP(+)  (intracellular)
   Genes: MetaCyc_GI09_1796_MONOMER or MetaCyc_GI09_3435_MONOMER

176. squalene synthase (MNXR55919_i), EC 2.5.1.21
   H(+) + 2 Farnesyl diphosphate + NADPH <=> 2 diphosphate(3-) + squalene + NADP(+)  (intracellular)
   Genes: MetaCyc_GI09_1824_MONOMER

177. MNXR64074_i, EC 1.1.1.100
   H(+) + a cis,cis-delta21,39-3-oxo-C58:2-[acp] + NADPH <=> a cis,cis-delta21,39-3-hydroxyC58:2-[acp] + NADP(+)  (intracellular)
   Genes: MetaCyc_GI09_1796_MONOMER or MetaCyc_GI09_3435_MONOMER

178. MNXR64085_i, EC 1.1.1.100
   H(+) + a cis,cis-delta11,29-3-oxo-C48:2-[acp] + NADPH <=> a cis,cis-delta11,29-3-hydroxy C48:2-[acp] + NADP(+)  (intracellular)
   Genes: MetaCyc_GI09_1796_MONOMER or MetaCyc_GI09_3435_MONOMER

179. MNXR64091_i, EC 1.1.1.100
   H(+) + a cis,cis-delta19,31-3-oxo-C50:2-[acp] + NADPH <=> a cis,cis-delta19,31-3-hydroxyC50:2-[acp] + NADP(+)  (intracellular)
   Genes: MetaCyc_GI09_1796_MONOMER or MetaCyc_GI09_3435_MONOMER

180. L-aspartate:NADP+ oxidoreductase (deaminating) (MNXR8594_i), EC 1.4.1.21
   H2O + L-aspartate(1-) + NADP(+) <=> H(+) + NH4(+) + oxaloacetate + NADPH  (intracellular)
   Genes: MetaCyc_GI09_832_MONOMER

181. MNXR24226_i
   H(+) + NH4(+) <=> NH4(+)  (intracellular)

182. MNXR62931_i, EC 1.4.3.19
   H(+) + 2-iminoacetate + H2O <=> NH4(+) + glyoxylate  (intracellular)

183. D-erythro-3-hydroxyaspartate glyoxylate-lyase (glycine-forming) (MNXR18982_i), EC 4.1.3.41
   glycine + glyoxylate <=> (3S)-3-hydroxy-D-aspartate  (intracellular)
   Genes: MetaCyc_GI09_4439_MONOMER

184. threo-3-hydroxy-D-aspartate glyoxylate-lyase (glycine-forming) (MNXR9235_i), EC 4.1.3.41
   glycine + glyoxylate <=> (3R)-3-hydroxy-D-aspartate  (intracellular)
   Genes: MetaCyc_GI09_4439_MONOMER

185. sarcosine:oxygen oxidoreductase (deaminating) (MNXR8029_i), EC 1.4.3.19
   H2O + sarcosine + dioxygen <=> hydrogen peroxide + methylammonium + glyoxylate  (intracellular)
   Genes: MetaCyc_GI09_598_MONOMER or MetaCyc_GI09_599_MONOMER or MetaCyc_GI09_600_MONOMER or MetaCyc_GI09_601_MONOMER or MetaCyc_GI09_1869_MONOMER or MetaCyc_GI09_1966_MONOMER

186. nitrilotriacetate,FMNH2:oxygen oxidoreductase (glyoxylate-forming) (MNXR61228_i), EC 1.14.14.10
   H2O + ammoniodiacetate + flavin mononucleotide + glyoxylate <=> FMNH2 + dioxygen + nitrilotriacetate  (intracellular)
   Genes: MetaCyc_GI09_1862_MONOMER

187. MNXR22261_i, EC 1.4.3.19
   H(+) + 2-iminoacetate + hydrogen peroxide <=> glycine + dioxygen  (intracellular)

188. MNXR63160_i, EC 3.4.11.2
   H2O + 4-hydroxy-2-nonenal-[Cys-Gly] conjugate <=> glycine + 4-hydroxy-2-nonenal-[L-Cys] conjugate  (intracellular)
   Genes: MetaCyc_GI09_916_MONOMER

189. MNXR36124_i, EC 3.4.11.2
   S-alkyl-L-cysteine + glycine <=> a [Cys-Gly]-S-conjugate + H2O  (intracellular)
   Genes: MetaCyc_GI09_916_MONOMER

190. MNXR23967_i
   H2O + ammoniodiacetate <=> 2 H(+) + glycine + glyoxylate  (intracellular)

191. MNXR3074_i, EC 4.1.3.1
   D-threo-isocitrate(3-) <=> succinate(2-) + glyoxylate  (intracellular)
   Genes: MetaCyc_GI09_316_MONOMER

192. MNXR64187_i, EC 6.2.1.5
   ADP + phosphate + succinyl-CoA <=> CoA + succinate(2-) + ATP  (intracellular)
   Genes: MetaCyc_GI09_3456_MONOMER or MetaCyc_GI09_3457_MONOMER

193. MNXR62060_i, EC 1.14.11.16
   CO(2) + succinate(2-) + peptide-3-hydroxy-L-aspartate <=> a [protein]-L-aspartate + 2-oxoglutarate + dioxygen  (intracellular)
   Genes: MetaCyc_GI09_1757_MONOMER

194. MNXR19607_i, EC 1.2.4.2
   2 H(+) + a [2-oxoglutarate dehydrogenase E2 protein] N6-lipoyl-L-lysine + 2-oxoglutarate <=> a [2-oxoglutarate dehydrogenase E2 protein] N6-S-succinyldihydrolipoyl-L-lysine + CO(2)  (intracellular)
   Genes: MetaCyc_GI09_810_MONOMER or MetaCyc_GI09_1090_MONOMER or MetaCyc_GI09_3458_MONOMER

195. MNXR63852_i, EC 2.3.1.61
   H(+) + a [2-oxoglutarate dehydrogenase E2 protein] N6-dihydrolipoyl-L-lysine + succinyl-CoA <=> CoA + a [2-oxoglutarate dehydrogenase E2 protein] N6-S-succinyldihydrolipoyl-L-lysine  (intracellular)
   Genes: MetaCyc_GI09_3459_MONOMER

196. 3-(indol-3-yl)pyruvate:ferredoxin oxidoreductase (decarboxylating,CoA-indole-acetylating) (MNXR8401_i), EC 1.2.7.8
   CO(2) + reduced ferredoxin + indol-3-ylacetyl-CoA(4-) <=> CoA + oxidized ferredoxin + 3-(indol-3-yl)pyruvate  (intracellular)
   Genes: MetaCyc_GI09_2859_MONOMER

197. MNXR61480_i, EC 1.2.7.3
   CO(2) + 2 reduced ferredoxin + succinyl-CoA <=> CoA + 2 oxidized ferredoxin + 2-oxoglutarate  (intracellular)

198. MNXR3069_i, EC 1.1.1.42
   D-threo-isocitrate(3-) + NADP(+) <=> CO(2) + 2-oxoglutarate + NADPH  (intracellular)
   Genes: MetaCyc_GI09_1289_MONOMER

199. dTDP-4-amino-4,6-dideoxy-D-galactose:2-oxoglutarate aminotransferase (MNXR33700_i), EC 2.6.1.-, 2.6.1.59
   dTDP-4-amino-4,6-dideoxy-D-galactose + 2-oxoglutarate <=> dTDP-4-dehydro-6-deoxy-alpha-D-glucose + L-glutamate  (intracellular)

200. MNXR63924_i, EC 2.4.1.-
   2 H(+) + diphosphate(3-) + AMP + glutamyl-queuosine at position 34 of a tRNAAsp <=> ATP + L-glutamate + queuosine at position 34 of a tRNAAsp  (intracellular)
   Genes: MetaCyc_GI09_3081_MONOMER

201. MNXR37110_i, EC 6.3.2.17
   ATP + an N10-formyl-tetrahydrofolate + L-glutamate <=> ADP + an N10-formyl-tetrahydrofolate + phosphate  (intracellular)
   Genes: MetaCyc_GI09_669_MONOMER

202. MNXR22734_i, EC 6.3.4.3
   ADP + an N10-formyl-tetrahydrofolate + phosphate <=> a tetrahydrofolate-glutamate + ATP + formate  (intracellular)
   Genes: MetaCyc_GI09_2241_MONOMER

203. glycinamide ribonucleotide transformylase (MNXR2552_i), EC 2.1.2.-
   H(+) + N(2)-formyl-N(1)-(5-phospho-D-ribosyl)glycinamide(2-) + ADP + phosphate <=> ATP + formate + N(1)-(5-phospho-D-ribosyl)glycinamide(1-)  (intracellular)

204. MNXR20824_i, EC 3.5.4.n2
   H2O + GTP <=> H(+) + diphosphate(3-) + 7,8-dihydro-D-neopterin 2',3'-cyclic phosphate(1-) + formate  (intracellular)
   Genes: MetaCyc_GI09_1667_MONOMER

205. GTP 7,8-8,9-dihydrolase (MNXR2834_i), EC 3.5.4.16
   H2O + GTP <=> H(+) + formate + 7,8-dihydroneopterin 3'-triphosphate(4-)  (intracellular)
   Genes: MetaCyc_GI09_1667_MONOMER or MetaCyc_GI09_1015_MONOMER

206. MNXR63351_i
   2 H(+) + H2O + dioxygen + 4-Imidazolone-5-propanoate <=> NH4(+) + formate + 4-oxoglutaramate  (intracellular)

207. MNXR22864_i
   H2O + formyl-isoglutamine <=> formate + L-isoglutamine  (intracellular)

208. MNXR22038_i
   H(+) + a reduced hydrogenase 3 + CO(2) <=> an oxidized hydrogenase 3 + formate  (intracellular)
   Genes: MetaCyc_GI09_2465_MONOMER

209. MNXR62576_i
   2 H(+) + a reduced hydrogenase 3 <=> an oxidized hydrogenase 3 + H2  (intracellular)

210. MNXR57577_i, EC 4.1.99.17
   3 H(+) + 5'-deoxyadenosine + formate + L-methionine zwitterion + 4-amino-2-methyl-5-phosphonatomethylpyrimidine(2-) + carbon monoxide <=> S-adenosyl-L-methionine + 5-amino-1-(5-phosphonato-D-ribosyl)imidazol-3-ium  (intracellular)
   Genes: MetaCyc_GI09_2606_MONOMER

211. MNXR13760_i, EC 2.1.1.64
   H(+) + S-adenosyl-L-homocysteine + ubiquinol-6 <=> S-adenosyl-L-methionine + 3-demethylubiquinol-6  (intracellular)
   Genes: MetaCyc_GI09_3056_MONOMER

212. MNXR49860_i, EC 2.8.1.-
   H(+) + S-adenosyl-L-homocysteine + 5'-deoxyadenosine + L-methionine zwitterion + an unsulfurated sulfur acceptor + 2-methylthio-N-6-isopentyl adenosine-37 tRNA <=> 2 S-adenosyl-L-methionine + N-6-isopentyl adenosine-37 tRNA + S-sulfanyl-[acceptor]  (intracellular)
   Genes: MetaCyc_GI09_3984_MONOMER

213. MNXR19339_i, EC 2.1.1.100
   S-adenosyl-L-homocysteine + a protein c-terminal s-farnesyl-l-cysteine methyl ester <=> S-adenosyl-L-methionine + a protein c-terminal S-farnesyl-L-cysteine  (intracellular)
   Genes: MetaCyc_GI09_4173_MONOMER or MetaCyc_GI09_1282_MONOMER or MetaCyc_GI09_3581_MONOMER or MetaCyc_GI09_3933_MONOMER

214. S-adenosyl-L-methionine:tRNA 5-methylaminomethyl-2-thiouridine methyltransferase (MNXR59168_i), EC 2.1.1.61
   H(+) + S-adenosyl-L-homocysteine + tRNA containing 5-methylaminomethyl-2-thiouridylate <=> S-adenosyl-L-methionine + a tRNA containing 5-aminomethyl-2-thiouridine  (intracellular)
   Genes: MetaCyc_GI09_2254_MONOMER

215. MNXR24120_i, EC 2.4.99.17
   2 H(+) + an epoxyqueuosine34 in tRNA + adenine + L-methionine zwitterion <=> a 7-aminomethyl-7-deazaguanosine34 in tRNA + S-adenosyl-L-methionine  (intracellular)
   Genes: MetaCyc_GI09_1428_MONOMER

216. MNXR63854_i, EC 2.4.2.29
   7-ammoniomethyl-7-deazaguanine + a guanine34 in tRNA <=> a 7-aminomethyl-7-deazaguanosine34 in tRNA + guanine  (intracellular)
   Genes: MetaCyc_GI09_1429_MONOMER

217. MNXR62085_i, EC 2.4.2.29
   H(+) + queuine + a guanine34 in tRNA <=> guanine + queuosine at position 34 of a tRNA  (intracellular)
   Genes: MetaCyc_GI09_1429_MONOMER

218. MNXR49556_i
   an epoxyqueuosine34 in tRNA <=> queuosine at position 34 of a tRNA  (intracellular)
   Genes: MetaCyc_GI09_3660_MONOMER

219. MNXR24172_i, EC 3.2.2.1
   H2O + guanosine <=> aldehydo-D-ribose + guanine  (intracellular)

220. MNXR5507_i, EC 3.2.2.-
   H2O + cytidine <=> aldehydo-D-ribose + cytosine  (intracellular)

221. MNXR20082_i, EC 3.2.2.7
   H2O + adenosine <=> adenine + aldehydo-D-ribose  (intracellular)

222. MNXR24255_i
   beta-D-ribose <=> aldehydo-D-ribose  (intracellular)

223. MNXR22786_i
   H(+) + ribose-1-arsenate + dihydrolipoate <=> lipoate + aldehydo-D-ribose + arsenite(1-)  (intracellular)
   Genes: MetaCyc_GI09_4270_MONOMER or MetaCyc_GI09_329_MONOMER

224. MNXR6175_i, EC 3.2.2.3
   H2O + uridine <=> uracil + aldehydo-D-ribose  (intracellular)

225. MNXR24028_i, EC 1.20.4.1
   H2O + arsenite(1-) + an oxidized glutaredoxin <=> a reduced glutaredoxin + arsenate(2-)  (intracellular)
   Genes: MetaCyc_GI09_4270_MONOMER or MetaCyc_GI09_329_MONOMER

226. MNXR20655_i, EC 1.8.4.-
   2 glutathione + an oxidized glutaredoxin <=> glutathione disulfide(2-) + a reduced glutaredoxin  (intracellular)

227. MNXR37677_i, EC 2.4.2.1
   purine ribonucleoside + arsenate(2-) <=> ribose-1-arsenate + purine nucleobase  (intracellular)
   Genes: MetaCyc_GI09_3719_MONOMER

228. RXN-14029
   a purine 2'-deoxyribonucleoside: + phosphate <=> purine nucleobase + 2-deoxy-alpha-D-ribose 1-phosphate(2-)  (intracellular)
   Genes: MetaCyc_GI09_3719_MONOMER

229. MNXR37237_i, EC 2.4.2.1
   purine ribonucleoside + phosphate <=> alpha-D-ribose 1-phosphate(2-) + purine nucleobase  (intracellular)
   Genes: MetaCyc_GI09_3719_MONOMER

230. MNXR21667_i, EC 2.4.2.1
   5'-chloro-5'-deoxyadenosine + phosphate <=> 5-chloro-5-deoxyribose 1-phosphate + adenine  (intracellular)
   Genes: MetaCyc_GI09_3719_MONOMER

231. MNXR21687_i, EC 2.4.2.1
   5'-deoxy-5'-fluoroadenosine + phosphate <=> 5-fluoro-5-deoxy-D-ribose-1-phosphate + adenine  (intracellular)
   Genes: MetaCyc_GI09_3719_MONOMER

232. MNXR21688_i, EC 5.3.1.-
   5-fluoro-5-deoxy-D-ribose-1-phosphate <=> 5-fluoro-5-deoxy-d-ribulose-1-phosphate  (intracellular)

233. MNXR21689_i
   fluoroacetaldehyde + glycerone phosphate <=> 5-fluoro-5-deoxy-d-ribulose-1-phosphate  (intracellular)

234. MNXR57541_i, EC 2.1.1.221
   H(+) + S-adenosyl-L-homocysteine + N1-methylguanine9 in tRNA <=> guanine9 in tRNA + S-adenosyl-L-methionine  (intracellular)
   Genes: MetaCyc_GI09_3504_MONOMER

235. MNXR57540_i, EC 2.1.1.228
   H(+) + S-adenosyl-L-homocysteine + N1-methylguanine37 in tRNA <=> guanine37 in tRNA + S-adenosyl-L-methionine  (intracellular)
   Genes: MetaCyc_GI09_3504_MONOMER

236. MNXR6043_i, EC 2.1.1.107
   S-adenosyl-L-homocysteine + precorrin-2(7-) <=> S-adenosyl-L-methionine + precorrin-1(8-)  (intracellular)
   Genes: MetaCyc_GI09_4056_MONOMER

237. S-adenosyl-L-methionine:uroporphyrinogen-III C-methyltransferase (MNXR5475_i), EC 2.1.1.107
   H(+) + S-adenosyl-L-homocysteine + precorrin-1(8-) <=> S-adenosyl-L-methionine + uroporphyrinogen III(8-)  (intracellular)
   Genes: MetaCyc_GI09_4056_MONOMER

238. MNXR5286_i, EC 2.1.1.107
   H(+) + 2 S-adenosyl-L-homocysteine + precorrin-2(7-) <=> 2 S-adenosyl-L-methionine + uroporphyrinogen III(8-)  (intracellular)
   Genes: MetaCyc_GI09_4056_MONOMER

239. MNXR19361_i, EC 2.1.1.77
   H(+) + S-adenosyl-L-homocysteine + a protein L-β-isoaspartate α-methyl ester <=> S-adenosyl-L-methionine + a [protein]-L-β-isoaspartate  (intracellular)
   Genes: MetaCyc_GI09_1594_MONOMER or MetaCyc_GI09_1831_MONOMER

240. S-adenosyl-L-methionine:fluoride adenosyltransferase (MNXR8095_i), EC 2.5.1.63
   5'-deoxy-5'-fluoroadenosine + L-methionine zwitterion <=> S-adenosyl-L-methionine + fluoride  (intracellular)

241. MNXR710_i, EC 2.1.1.163
   H(+) + S-adenosyl-L-homocysteine + menaquinol-8 <=> S-adenosyl-L-methionine + 2-demethylmenaquinol-8  (intracellular)
   Genes: MetaCyc_GI09_3356_MONOMER or MetaCyc_GI09_4157_MONOMER

242. MNXR32575_i, EC 4.2.1.75
   H2O + uroporphyrinogen III(8-) <=> hydroxymethylbilane  (intracellular)
   Genes: MetaCyc_GI09_3258_MONOMER

243. MNXR37222_i, EC 2.5.1.61
   4 H(+) + H2O + 4 porphobilinogen(1-) <=> 4 H(+) + 4 NH4(+) + hydroxymethylbilane  (intracellular)
   Genes: MetaCyc_GI09_3259_MONOMER

244. R07641 (MNXR1067_i), EC 6.3.4.16, 6.3.5.5
   2 H(+) + carbamoyl phosphate(2-) + 2 ADP + phosphate <=> NH4(+) + 2 ATP + bicarbonate  (intracellular)
   Genes: MetaCyc_GI09_1033_MONOMER or MetaCyc_GI09_2120_MONOMER or MetaCyc_GI09_2132_MONOMER

245. MNXR62331_i, EC 1.2.1.27
   H(+) + NADH(2-) + bicarbonate + propanoyl-CoA <=> CoA + H2O + NAD(+) + (S)-methylmalonate semialdehyde  (intracellular)

246. RXN-14056
   (R)-methylmalonate-semialdehyde <=> (S)-methylmalonate semialdehyde  (intracellular)

247. MNXR23934_i, EC 1.3.1.9
   H(+) + NADH(2-) + a trans-octadec-2-enoyl-[acp] <=> a stearoyl-[acp] + NAD(+)  (intracellular)

248. RXN3O-5293
   a stearoyl-[acp] + NADP(+) <=> a trans-octadec-2-enoyl-[acp] + NADPH + H(+)  (intracellular)
   Genes: MetaCyc_GI09_2574_MONOMER or MetaCyc_GI09_3605_MONOMER

249. MNXR23933_i, EC 4.2.1.59
   a trans-octadec-2-enoyl-[acp] + H2O <=> a (R)-3-hydroxystearoyl-[acp]  (intracellular)

250. MNXR23932_i, EC 1.1.1.100
   H(+) + a 3-oxo-stearoyl-[acp] + NADPH <=> a (R)-3-hydroxystearoyl-[acp] + NADP(+)  (intracellular)
   Genes: MetaCyc_GI09_1796_MONOMER or MetaCyc_GI09_2574_MONOMER or MetaCyc_GI09_3435_MONOMER or MetaCyc_GI09_3605_MONOMER

251. MNXR20965_i, EC 1.1.1.100
   H(+) + a 3-oxo-cis-Δ7-tetradecenoyl-[acp] + NADPH <=> a 3R-hydroxy cis Δ7-tetradecenoyl-[acp] + NADP(+)  (intracellular)
   Genes: MetaCyc_GI09_1796_MONOMER or MetaCyc_GI09_3435_MONOMER

252. MNXR20966_i, EC 4.2.1.59
   a 3R-hydroxy cis Δ7-tetradecenoyl-[acp] <=> a trans-Δ3-cis-Δ7-tetradecenoyl-[acp] + H2O  (intracellular)

253. MNXR23892_i, EC 1.1.1.100
   H(+) + a 3-oxo-cis-vaccenoyl-[acp] + NADPH <=> a (R)-3-hydroxy-cis-vaccenoyl-[acp] + NADP(+)  (intracellular)

254. MNXR23893_i, EC 4.2.1.59
   a (R)-3-hydroxy-cis-vaccenoyl-[acp] <=> a cis-vaccen-2-enoyl-[acp] + H2O  (intracellular)

255. MNXR64031_i, EC 1.1.1.100
   H(+) + a cis,cis-delta13,25-3-oxo-C44:2-[acp] + NADPH <=> a cis,cis-delta13,25-3-hydroxyC44:2-[acp] + NADP(+)  (intracellular)
   Genes: MetaCyc_GI09_1796_MONOMER or MetaCyc_GI09_3435_MONOMER

256. MNXR64012_i, EC 1.1.1.100
   H(+) + a cis-delta19-3-oxo-C38:1-[acp] + NADPH <=> a cis-delta19-3-hydroxyC38:1-[acp] + NADP(+)  (intracellular)

257. MNXR64043_i, EC 1.1.1.100
   H(+) + a cis-delta21-3-oxo-C40:1-[acp] + NADPH <=> a cis-delta21-3-hydroxyC40:1-[acp] + NADP(+)  (intracellular)

258. MNXR64021_i, EC 1.1.1.100
   H(+) + a cis-delta11-3-oxo-C30:1-[acp] + NADPH <=> a cis-delta11-3-hydroxyC30:1-[acp] + NADP(+)  (intracellular)

259. MNXR64035_i, EC 1.1.1.100
   H(+) + a cis-delta9-3-oxo-C28:1-[acp] + NADPH <=> a cis-delta9-3-hydroxyC28:1-[acp] + NADP(+)  (intracellular)

260. MNXR64079_i, EC 1.1.1.100
   H(+) + a cis,cis-delta17,29-3-oxo-C48:2-[acp] + NADPH <=> a cis,cis-delta17,29-3-hydroxyC48:2-[acp] + NADP(+)  (intracellular)
   Genes: MetaCyc_GI09_1796_MONOMER or MetaCyc_GI09_3435_MONOMER

261. MNXR21506_i, EC 1.1.1.100
   H(+) + a 3-oxo-glutaryl-[acp] methyl ester + NADPH <=> a 3R-hydroxyglutaryl-[acp] methyl ester + NADP(+)  (intracellular)

262. MNXR23888_i, EC 1.1.1.100
   H(+) + a 3-oxo-petroslinoyl-[acp] + NADPH <=> a (R)-3-hydroxypetroselinoyl-[acp] + NADP(+)  (intracellular)

263. MNXR23889_i, EC 4.2.1.-
   a petrosel-2-enoyl-[acp] + H2O <=> a (R)-3-hydroxypetroselinoyl-[acp]  (intracellular)

264. MNXR64039_i, EC 1.1.1.100
   H(+) + a cis-delta13-3-oxo-C32:1-[acp] + NADPH <=> a cis-delta13-3-hydroxyC32:1-[acp] + NADP(+)  (intracellular)

265. MNXR64051_i, EC 1.1.1.100
   H(+) + a cis-delta15-3-oxo-C34:1-[acp] + NADPH <=> a cis-delta15-3-hydroxyC34:1-[acp] + NADP(+)  (intracellular)

266. MNXR64059_i, EC 1.1.1.100
   H(+) + a cis,cis-delta19,37-3-oxo-C56:2-[acp] + NADPH <=> a cis,cis-delta19,37-3-hydroxy-C56:2-[acp] + NADP(+)  (intracellular)
   Genes: MetaCyc_GI09_1796_MONOMER or MetaCyc_GI09_3435_MONOMER

267. MNXR64065_i, EC 1.1.1.100
   H(+) + a cis,cis-delta15,27-3-oxo-C46:2-[acp] + NADPH <=> a cis,cis-delta15,27-3-hydroxyC46:2-[acp] + NADP(+)  (intracellular)
   Genes: MetaCyc_GI09_1796_MONOMER or MetaCyc_GI09_3435_MONOMER

268. MNXR64073_i, EC 1.1.1.100
   H(+) + a cis,cis-delta9,27-3-oxo-C46:2-[acp] + NADPH <=> a cis,cis-delta9,27-3-hydroxyC46:2-[acp] + NADP(+)  (intracellular)
   Genes: MetaCyc_GI09_1796_MONOMER or MetaCyc_GI09_3435_MONOMER

269. MNXR5632_i, EC 1.1.1.-, 1.1.1.42
   H(+) + oxalatosuccinate(3-) + NADPH <=> D-threo-isocitrate(3-) + NADP(+)  (intracellular)
   Genes: MetaCyc_GI09_1289_MONOMER

270. MNXR444_i, EC 4.2.1.3
   H2O + cis-aconitate(3-) <=> D-threo-isocitrate(3-)  (intracellular)
   Genes: MetaCyc_GI09_3416_MONOMER

271. RXN-14047
   citrate <=> D-threo-isocitrate(3-)  (intracellular)
   Genes: MetaCyc_GI09_3416_MONOMER

272. MNXR64052_i, EC 1.1.1.100
   H(+) + a cis-delta7-3-oxo-C26:1-[acp] + NADPH <=> a cis-delta7-3-hydroxyC26:1-[acp] + NADP(+)  (intracellular)

273. reduced-riboflavin:NADP+ oxidoreductase (MNXR2261_i), EC 1.5.1.30, 1.5.1.41
   2 H(+) + riboflavin + NADPH <=> H(+) + reduced riboflavin + NADP(+)  (intracellular)
   Genes: MetaCyc_GI09_689_MONOMER or MetaCyc_GI09_1861_MONOMER or MetaCyc_GI09_1883_MONOMER or MetaCyc_GI09_2160_MONOMER or MetaCyc_GI09_3774_MONOMER

274. MNXR64011_i, EC 1.1.1.100
   H(+) + a cis,cis-delta13,31-3-oxo-C50:2-[acp] + NADPH <=> a cis,cis-delta13,31-3-hydroxy C50:2-[acp] + NADP(+)  (intracellular)
   Genes: MetaCyc_GI09_1796_MONOMER or MetaCyc_GI09_3435_MONOMER

275. MNXR64037_i, EC 1.1.1.100
   H(+) + a cis,cis-delta9,21-3-oxo-C40:2-[acp] + NADPH <=> a cis,cis-delta9,21-3-hydroxyC40:2-[acp] + NADP(+)  (intracellular)
   Genes: MetaCyc_GI09_1796_MONOMER or MetaCyc_GI09_3435_MONOMER